A KEGG organism pathway
Organism: Alkalihalobacillus sp. LMS39 (Prokaryotes > Bacteria > Bacilli > Alkalihalobacillus)
The steps and any description are KEGG's general ones. This genome's genes are matched to them by orthology.

## Reaction sequence 1
Step 1: ADP => dADP. dADP + Thioredoxin disulfide + H2O <=> Thioredoxin + ADP (R02017, EC 1.17.4.1). Catalysed by ribonucleoside-diphosphate reductase alpha chain: MM271_10010, MM271_12485; ribonucleoside-diphosphate reductase beta chain: MM271_12490.
Step 2: dADP <=> dATP. ATP + dADP <=> ADP + dATP (R01137, EC 2.7.4.6). Catalysed by nucleoside-diphosphate kinase: ndk (MM271_13895).
Step 3: New starting compound: GDP => dGDP. dGDP + Thioredoxin disulfide + H2O <=> GDP + Thioredoxin (R02019, EC 1.17.4.1). Catalysed by ribonucleoside-diphosphate reductase alpha chain: MM271_10010, MM271_12485; ribonucleoside-diphosphate reductase beta chain: MM271_12490.
Step 4: dGDP <=> dGTP. ATP + dGDP <=> ADP + dGTP (R01857, EC 2.7.4.6). Catalysed by nucleoside-diphosphate kinase: ndk.
Step 5: New starting compound: CDP => dCDP. dCDP + Thioredoxin disulfide + H2O <=> Thioredoxin + CDP (R02024, EC 1.17.4.1). Catalysed by ribonucleoside-diphosphate reductase alpha chain: MM271_10010, MM271_12485; ribonucleoside-diphosphate reductase beta chain: MM271_12490.
Step 6: dCDP <=> dCTP. ATP + dCDP <=> ADP + dCTP (R02326, EC 2.7.4.6). Catalysed by nucleoside-diphosphate kinase: ndk.
Step 7: New starting compound: UDP <=> dUDP. dUDP + Thioredoxin disulfide + H2O <=> Thioredoxin + UDP (R02018, EC 1.17.4.1). Catalysed by ribonucleoside-diphosphate reductase alpha chain: MM271_10010, MM271_12485; ribonucleoside-diphosphate reductase beta chain: MM271_12490.
Step 8: dUDP <=> dUTP. ATP + dUDP <=> ADP + dUTP (R02331, EC 2.7.4.6). Catalysed by nucleoside-diphosphate kinase: ndk.

## Reaction sequence 2
Step 1: IMP => Xanthosine 5'-phosphate. IMP + NAD+ + H2O <=> Xanthosine 5'-phosphate + NADH + H+ (R01130, EC 1.1.1.205). Catalysed by IMP dehydrogenase: guaB (MM271_00065).
Step 2: Xanthosine 5'-phosphate => GMP. ATP + Xanthosine 5'-phosphate + Ammonia <=> AMP + Diphosphate + GMP (R01230, EC 6.3.5.2). Catalysed by GMP synthase (glutamine-hydrolysing): guaA (MM271_01980). Alternatively: ATP + Xanthosine 5'-phosphate + L-Glutamine + H2O <=> AMP + Diphosphate + GMP + L-Glutamate (R01231, EC 6.3.5.2). Catalysed by GMP synthase (glutamine-hydrolysing): guaA.
Step 3: GMP <=> GDP. ATP + GMP <=> ADP + GDP (R00332, EC 2.7.4.8). Catalysed by guanylate kinase: MM271_13495, gmk (MM271_16935).
Step 4: GDP <=> GTP. ATP + GDP <=> ADP + GTP (R00330, EC 2.7.4.6). Catalysed by nucleoside-diphosphate kinase: ndk.

## Reaction sequence 3
Step 1: UMP <=> UDP. ATP + UMP <=> ADP + UDP (R00158, EC 2.7.4.22). Catalysed by uridylate kinase: pyrH (MM271_16500).
Step 2: UDP <=> UTP. ATP + UDP <=> ADP + UTP (R00156, EC 2.7.4.6). Catalysed by nucleoside-diphosphate kinase: ndk.
Step 3: UTP => CTP. ATP + UTP + Ammonia <=> ADP + Orthophosphate + CTP (R00571, EC 6.3.4.2). Catalysed by CTP synthase: MM271_22845. Alternatively: ATP + UTP + L-Glutamine + H2O <=> ADP + Orthophosphate + CTP + L-Glutamate (R00573, EC 6.3.4.2). Catalysed by CTP synthase: MM271_22845.
Step 4: CTP <=> CDP. ATP + CDP <=> ADP + CTP (R00570, EC 2.7.4.6). Catalysed by nucleoside-diphosphate kinase: ndk.

## Reaction sequence 4
Step 1: IMP => N6-(1,2-Dicarboxyethyl)-AMP. GTP + IMP + L-Aspartate <=> GDP + Orthophosphate + N6-(1,2-Dicarboxyethyl)-AMP (R01135, EC 6.3.4.4). Catalysed by adenylosuccinate synthase: MM271_23625.
Step 2: N6-(1,2-Dicarboxyethyl)-AMP => AMP. N6-(1,2-Dicarboxyethyl)-AMP <=> Fumarate + AMP (R01083, EC 4.3.2.2). Catalysed by adenylosuccinate lyase: purB (MM271_02060).
Step 3: AMP <=> ADP. ATP + AMP <=> 2 ADP (R00127, EC 2.7.4.3). Catalysed by adenylate kinase: MM271_00810.
Step 4: ADP <=> ATP. ATP + NDP <=> ADP + Nucleoside triphosphate (R00331, EC 2.7.4.6). Catalysed by nucleoside-diphosphate kinase: ndk.

## Reaction sequence 5 (genes listed for only part of it)
Step 1: UDP <=> dUDP. Reaction R02018 (MM271_10010, MM271_12485, MM271_12490), as in step 7 of reaction sequence 1.
Step 2: dUDP <=> dUTP. Reaction R02331 (ndk), as in step 8 of reaction sequence 1.
Step 3: dUTP => dUMP. Reaction R02100. No gene is listed for this step.
Step 4: dUMP => dTMP. dUMP + 5,10-Methylenetetrahydrofolate <=> Dihydrofolate + dTMP (R02101, EC 2.1.1.45). Catalysed by thymidylate synthase: MM271_21225.
Step 5: dTMP => dTDP. ATP + dTMP <=> ADP + dTDP (R02094, EC 2.7.4.9). Catalysed by dTMP kinase: tmk (MM271_00185).
Step 6: dTDP <=> dTTP. ATP + dTDP <=> ADP + dTTP (R02093, EC 2.7.4.6). Catalysed by nucleoside-diphosphate kinase: ndk.

## Reaction sequence 6 (genes listed for only part of it)
Step 1: AMP => IMP. Reaction R00181. No gene is listed for this step.
Step 2: IMP => Inosine. IMP + H2O <=> Inosine + Orthophosphate (R01126, EC 3.1.3.5). Catalysed by 5'/3'-nucleotidase: surE (MM271_22175).
Step 3: From the substrate of step 1: AMP => Adenosine. AMP + H2O <=> Adenosine + Orthophosphate (R00183, EC 3.1.3.5). Catalysed by 5'/3'-nucleotidase: surE.
Step 4: Adenosine => Inosine. Adenosine + H2O <=> Inosine + Ammonia (R01560, EC 3.5.4.4). Catalysed by adenosine deaminase: add (MM271_07045); purine-nucleoside/S-methyl-5'-thioadenosine phosphorylase / adenosine deaminase: pgeF (MM271_17055).
Step 5: Inosine <=> Hypoxanthine. Inosine + Orthophosphate <=> Hypoxanthine + alpha-D-Ribose 1-phosphate (R01863, EC 2.4.2.1). Catalysed by purine-nucleoside phosphorylase: MM271_06725, MM271_11225, MM271_11230; purine-nucleoside/S-methyl-5'-thioadenosine phosphorylase / adenosine deaminase: pgeF.
Step 6: Hypoxanthine => Xanthine. Reaction R01768 or R01769. No gene is listed for this step.
Step 7: Xanthine => Urate. Reaction R02103 or R02107. No gene is listed for this step.

## Reaction sequence 7 (genes listed for only part of it)
Step 1: GMP => Guanosine. GMP + H2O <=> Guanosine + Orthophosphate (R01227, EC 3.1.3.5). Catalysed by 5'/3'-nucleotidase: surE.
Step 2: Guanosine <=> Guanine. Guanosine + Orthophosphate <=> Guanine + alpha-D-Ribose 1-phosphate (R02147, EC 2.4.2.1, 2.4.2.15). Catalysed by purine-nucleoside phosphorylase: MM271_06725, MM271_11225, MM271_11230; purine-nucleoside/S-methyl-5'-thioadenosine phosphorylase / adenosine deaminase: pgeF; guanosine phosphorylase: MM271_13185.
Step 3: Guanine => Xanthine. Reaction R01676. No gene is listed for this step.
Step 4: Xanthine => Urate. Reaction R02103 or R02107. No gene is listed for this step.

## Further reactions
Adenine <=> AMP. AMP + Diphosphate <=> Adenine + 5-Phospho-alpha-D-ribose 1-diphosphate (R00190, EC 2.4.2.7). Catalysed by adenine phosphoribosyltransferase: MM271_08055.
Adenine => Hypoxanthine. Adenine + H2O <=> Hypoxanthine + Ammonia (R01244, EC 3.5.4.2). Catalysed by adenine deaminase: MM271_02115.
Hypoxanthine => IMP. IMP + Diphosphate <=> Hypoxanthine + 5-Phospho-alpha-D-ribose 1-diphosphate (R01132, EC 2.4.2.8). Catalysed by hypoxanthine phosphoribosyltransferase: hpt (MM271_00390).
dGMP => Deoxyguanosine. dGMP + H2O <=> Deoxyguanosine + Orthophosphate (R01968, EC 3.1.3.5, 3.1.3.89). Catalysed by 5'/3'-nucleotidase: surE; 5'-deoxynucleotidase: yfbR (MM271_03100).
Deoxyguanosine <=> Guanine. Deoxyguanosine + Orthophosphate <=> Guanine + 2-Deoxy-D-ribose 1-phosphate (R01969, EC 2.4.2.1). Catalysed by purine-nucleoside phosphorylase: MM271_06725, MM271_11225, MM271_11230.
Guanine => GMP. GMP + Diphosphate <=> Guanine + 5-Phospho-alpha-D-ribose 1-diphosphate (R01229, EC 2.4.2.8). Catalysed by hypoxanthine phosphoribosyltransferase: hpt.
dGMP <=> dGDP. ATP + dGMP <=> ADP + dGDP (R02090, EC 2.7.4.8). Catalysed by guanylate kinase: MM271_13495, gmk.
Uracil => UMP. UMP + Diphosphate <=> Uracil + 5-Phospho-alpha-D-ribose 1-diphosphate (R00966, EC 2.4.2.9). Catalysed by uracil phosphoribosyltransferase: upp (MM271_22705); pyrimidine operon attenuation protein / uracil phosphoribosyltransferase: pyrR (MM271_17005).
UMP => Uridine. UMP + H2O <=> Uridine + Orthophosphate (R00963, EC 3.1.3.5). Catalysed by 5'/3'-nucleotidase: surE.
Uridine => UMP. ATP + Uridine <=> ADP + UMP (R00964, EC 2.7.1.48). Catalysed by uridine kinase: udk (MM271_08220).
Uridine => UMP. GTP + Uridine <=> GDP + UMP (R00968, EC 2.7.1.48). Catalysed by uridine kinase: udk.
Uridine <=> Uracil. Uridine + Orthophosphate <=> Uracil + alpha-D-Ribose 1-phosphate (R01876, EC 2.4.2.2). Catalysed by pyrimidine-nucleoside phosphorylase: MM271_06710, MM271_11235.
CMP => Cytidine. CMP + H2O <=> Cytidine + Orthophosphate (R00511, EC 3.1.3.5). Catalysed by 5'/3'-nucleotidase: surE.
Cytidine => CMP. ATP + Cytidine <=> ADP + CMP (R00513, EC 2.7.1.48). Catalysed by uridine kinase: udk.
CMP <=> CDP. ATP + CMP <=> ADP + CDP (R00512, EC 2.7.4.25). Catalysed by CMP/dCMP kinase: cmk (MM271_14000).
Cytidine => CMP. GTP + Cytidine <=> GDP + CMP (R00517, EC 2.7.1.48). Catalysed by uridine kinase: udk.
Cytidine => Uridine. Cytidine + H2O <=> Uridine + Ammonia (R01878, EC 3.5.4.5). Catalysed by cytidine deaminase: cdd (MM271_06730), MM271_08750.
Cytidine <=> Cytosine. Cytidine + Orthophosphate <=> Cytosine + alpha-D-Ribose 1-phosphate (R02296, EC 2.4.2.2). Catalysed by pyrimidine-nucleoside phosphorylase: MM271_06710, MM271_11235.
dCMP => dUMP. dCMP + H2O <=> dUMP + Ammonia (R01663, EC 3.5.4.12). Catalysed by dCMP deaminase: MM271_08500, MM271_12770.
dUMP => dUDP. ATP + dUMP <=> ADP + dUDP (R02098, EC 2.7.4.9). Catalysed by dTMP kinase: tmk.
dUMP => Deoxyuridine. dUMP + H2O <=> Deoxyuridine + Orthophosphate (R02102, EC 3.1.3.5, 3.1.3.89). Catalysed by 5'/3'-nucleotidase: surE; 5'-deoxynucleotidase: yfbR.
Deoxyuridine => dUMP. ATP + Deoxyuridine <=> ADP + dUMP (R02099, EC 2.7.1.21). Catalysed by thymidine kinase: MM271_22775.
dCMP => Deoxycytidine. dCMP + H2O <=> Deoxycytidine + Orthophosphate (R01664, EC 3.1.3.5, 3.1.3.89). Catalysed by 5'/3'-nucleotidase: surE; 5'-deoxynucleotidase: yfbR.
dCMP <=> dCDP. ATP + dCMP <=> ADP + dCDP (R01665, EC 2.7.4.25). Catalysed by CMP/dCMP kinase: cmk.
Deoxycytidine => Deoxyuridine. Deoxycytidine + H2O <=> Deoxyuridine + Ammonia (R02485, EC 3.5.4.5). Catalysed by cytidine deaminase: cdd, MM271_08750.
dTMP => Thymidine. dTMP + H2O <=> Thymidine + Orthophosphate (R01569, EC 3.1.3.5, 3.1.3.89). Catalysed by 5'/3'-nucleotidase: surE; 5'-deoxynucleotidase: yfbR.
Thymidine => dTMP. ATP + Thymidine <=> ADP + dTMP (R01567, EC 2.7.1.21). Catalysed by thymidine kinase: MM271_22775.
Thymidine <=> Thymine. Thymidine + Orthophosphate <=> Thymine + 2-Deoxy-D-ribose 1-phosphate (R01570, EC 2.4.2.2). Catalysed by pyrimidine-nucleoside phosphorylase: MM271_06710, MM271_11235.
dTTP => dTMP. dTTP + H2O <=> dTMP + Diphosphate (R11323, EC 3.6.1.-). Catalysed by nucleoside triphosphate pyrophosphatase: MM271_19205.
Adenosine <=> Adenine. Adenosine + Orthophosphate <=> Adenine + alpha-D-Ribose 1-phosphate (R01561, EC 2.4.2.1). Catalysed by purine-nucleoside phosphorylase: MM271_06725, MM271_11225, MM271_11230; purine-nucleoside/S-methyl-5'-thioadenosine phosphorylase / adenosine deaminase: pgeF.
Xanthine => Xanthosine 5'-phosphate. Xanthosine 5'-phosphate + Diphosphate <=> Xanthine + 5-Phospho-alpha-D-ribose 1-diphosphate (R02142, EC 2.4.2.8). Catalysed by hypoxanthine phosphoribosyltransferase: hpt.
Xanthosine 5'-phosphate => Xanthosine. Xanthosine 5'-phosphate + H2O <=> Xanthosine + Orthophosphate (R02719, EC 3.1.3.5). Catalysed by 5'/3'-nucleotidase: surE.
Xanthosine <=> Xanthine. Xanthosine + Orthophosphate <=> Xanthine + alpha-D-Ribose 1-phosphate (R02297, EC 2.4.2.1). Catalysed by purine-nucleoside phosphorylase: MM271_06725, MM271_11225, MM271_11230.
UTP => UMP. UTP + H2O <=> UMP + Diphosphate (R00662, EC 3.6.1.-). Catalysed by nucleoside triphosphate pyrophosphatase: MM271_19205.
CTP => CMP. CTP + H2O <=> CMP + Diphosphate (R00515, EC 3.6.1.-). Catalysed by nucleoside triphosphate pyrophosphatase: MM271_19205.
XTP => Xanthosine 5'-phosphate. XTP + H2O <=> Xanthosine 5'-phosphate + Diphosphate (R02720, EC 3.6.1.66). Catalysed by XTP/dITP diphosphohydrolase: MM271_01815, MM271_19525.
dIDP <=> dITP. ATP + dIDP <=> ADP + dITP (R03530, EC 2.7.4.6). Catalysed by nucleoside-diphosphate kinase: ndk.
dITP => 2'-Deoxyinosine 5'-phosphate. dITP + H2O <=> 2'-Deoxyinosine 5'-phosphate + Diphosphate (R03531, EC 3.6.1.66). Catalysed by XTP/dITP diphosphohydrolase: MM271_01815, MM271_19525.
2'-Deoxyinosine 5'-phosphate => Deoxyinosine. 2'-Deoxyinosine 5'-phosphate + H2O <=> Deoxyinosine + Orthophosphate (R12958, EC 3.1.3.5, 3.1.3.89). Catalysed by 5'/3'-nucleotidase: surE; 5'-deoxynucleotidase: yfbR.
Deoxyinosine <=> Hypoxanthine. Deoxyinosine + Orthophosphate <=> Hypoxanthine + 2-Deoxy-D-ribose 1-phosphate (R02748, EC 2.4.2.1). Catalysed by purine-nucleoside phosphorylase: MM271_06725, MM271_11225, MM271_11230.
XTP => XDP. XTP + H2O <=> XDP + Orthophosphate (R12589, EC 3.6.1.73). Catalysed by inosine/xanthosine triphosphatase: yjjX (MM271_12115).
ITP => IDP. ITP + H2O <=> IDP + Orthophosphate (R00719, EC 3.6.1.73). Catalysed by inosine/xanthosine triphosphatase: yjjX.
IDP <=> ITP. ATP + IDP <=> ADP + ITP (R00722, EC 2.7.4.6). Catalysed by nucleoside-diphosphate kinase: ndk.
dAMP <=> dADP. ATP + dAMP <=> ADP + dADP (R01547, EC 2.7.4.3). Catalysed by adenylate kinase: MM271_00810.
dAMP => Deoxyadenosine. dAMP + H2O <=> Deoxyadenosine + Orthophosphate (R02088, EC 3.1.3.5, 3.1.3.89). Catalysed by 5'/3'-nucleotidase: surE; 5'-deoxynucleotidase: yfbR.
Deoxyadenosine => Deoxyinosine. Deoxyadenosine + H2O <=> Deoxyinosine + Ammonia (R02556, EC 3.5.4.4). Catalysed by adenosine deaminase: add.
Deoxyadenosine <=> Adenine. Deoxyadenosine + Orthophosphate <=> Adenine + 2-Deoxy-D-ribose 1-phosphate (R02557, EC 2.4.2.1). Catalysed by purine-nucleoside phosphorylase: MM271_06725, MM271_11225, MM271_11230.

Name of this pathway: Nucleotide metabolism - Alkalihalobacillus sp. LMS39
KEGG pathway alkl01232
Class: Pathway map

## Modules complete in this genome
Adenine ribonucleotide biosynthesis, IMP => ADP,ATP (M00049)
Guanine ribonucleotide biosynthesis, IMP => GDP,GTP (M00050)
Pyrimidine ribonucleotide biosynthesis, UMP => UDP/UTP,CDP/CTP (M00052)
Deoxyribonucleotide biosynthesis, ADP/GDP/CDP/UDP => dATP/dGTP/dCTP/dUTP (M00053)
